# Metabolic pathways - Photorhabdus luminescens (part 8 of 9)
KEGG pathway plui01100
Organism: Photorhabdus luminescens (Prokaryotes > Bacteria > Enterobacteria > Photorhabdus)
Projected from a reference pathway through KEGG orthologs, so not all of it need apply to this organism.

## Further reactions
2-Polyprenyl-6-methoxy-1,4-benzoquinone <=> 2-Polyprenyl-3-methyl-6-methoxy-1,4-benzoquinone. 2-Polyprenyl-6-methoxy-1,4-benzoquinone + S-Adenosyl-L-methionine <=> 2-Polyprenyl-3-methyl-6-methoxy-1,4-benzoquinone + S-Adenosyl-L-homocysteine (R08774). Catalysed by demethylmenaquinone methyltransferase / 2-methoxy-6-polyprenyl-1,4-benzoquinol methylase: CE143_22410.
2-Polyprenyl-3-methyl-6-methoxy-1,4-benzoquinone <=> 2-Polyprenyl-3-methyl-5-hydroxy-6-methoxy-1,4-benzoquinone. 2-Polyprenyl-3-methyl-6-methoxy-1,4-benzoquinone + Reduced acceptor + Oxygen <=> 2-Polyprenyl-3-methyl-5-hydroxy-6-methoxy-1,4-benzoquinone + Acceptor + H2O (R08775, EC 1.14.13.-). Catalysed by 3-demethoxyubiquinol 3-hydroxylase: ubiF.
Links Ubiquinol and Ubiquinone. 2 Ubiquinol + Oxygen + 4 H+ <=> 2 Ubiquinone + 2 H2O + 4 H+ (R11325, EC 7.1.1.7). Catalysed by cytochrome bd ubiquinol oxidase subunit I: CE143_07375, CE143_10420; cytochrome bd ubiquinol oxidase subunit II: cydB (CE143_07380), cydB (CE143_10415).
Links Ubiquinol and Ubiquinone. 2 Ubiquinol + Oxygen + 8 H+ <=> 2 Ubiquinone + 2 H2O + 8 H+ (R11335, EC 7.1.1.3). Catalysed by cytochrome o ubiquinol oxidase subunit II: CE143_19340; cytochrome o ubiquinol oxidase subunit I: CE143_19345.
meso-2,6-Diaminoheptanedioate <=> UDP-N-acetylmuramoyl-L-alanyl-gamma-D-glutamyl-meso-2,6-diaminopimelate. ATP + UDP-N-acetylmuramoyl-L-alanyl-D-glutamate + meso-2,6-Diaminoheptanedioate <=> ADP + Orthophosphate + UDP-N-acetylmuramoyl-L-alanyl-gamma-D-glutamyl-meso-2,6-diaminopimelate (R02788, EC 6.3.2.13). Catalysed by UDP-N-acetylmuramoyl-L-alanyl-D-glutamate--2,6-diaminopimelate ligase: CE143_18470.
UDP-N-acetylmuramoyl-L-alanyl-gamma-D-glutamyl-meso-2,6-diaminopimelate <=> UDP-N-acetylmuramoyl-L-alanyl-D-glutamyl-6-carboxy-L-lysyl-D-alanyl-D-alanine. ATP + UDP-N-acetylmuramoyl-L-alanyl-gamma-D-glutamyl-meso-2,6-diaminopimelate + D-Alanyl-D-alanine <=> ADP + Orthophosphate + UDP-N-acetylmuramoyl-L-alanyl-D-glutamyl-6-carboxy-L-lysyl-D-alanyl-D-alanine (R04617, EC 6.3.2.10). Catalysed by UDP-N-acetylmuramoyl-tripeptide--D-alanyl-D-alanine ligase: CE143_18465.
UDP-N-acetylmuramoyl-L-alanyl-D-glutamyl-6-carboxy-L-lysyl-D-alanyl-D-alanine <=> Undecaprenyl-diphospho-N-acetylmuramoyl-L-alanyl-D-glutamyl-meso-2,6-diaminopimeloyl-D-alanyl-D-alanine. UDP-N-acetylmuramoyl-L-alanyl-D-glutamyl-6-carboxy-L-lysyl-D-alanyl-D-alanine + di-trans,poly-cis-Undecaprenyl phosphate <=> UMP + Undecaprenyl-diphospho-N-acetylmuramoyl-L-alanyl-D-glutamyl-meso-2,6-diaminopimeloyl-D-alanyl-D-alanine (R05630, EC 2.7.8.13). Catalysed by phospho-N-acetylmuramoyl-pentapeptide-transferase: CE143_18460.
Undecaprenyl-diphospho-N-acetylmuramoyl-L-alanyl-D-glutamyl-meso-2,6-diaminopimeloyl-D-alanyl-D-alanine <=> Undecaprenyl-diphospho-N-acetylmuramoyl-(N-acetylglucosamine)-L-alanyl-D-glutamyl-meso-2,6-diaminopimeloyl-D-alanyl-D-alanine. Undecaprenyl-diphospho-N-acetylmuramoyl-L-alanyl-D-glutamyl-meso-2,6-diaminopimeloyl-D-alanyl-D-alanine + UDP-N-acetyl-alpha-D-glucosamine <=> Undecaprenyl-diphospho-N-acetylmuramoyl-(N-acetylglucosamine)-L-alanyl-D-glutamyl-meso-2,6-diaminopimeloyl-D-alanyl-D-alanine + UDP (R05032, EC 2.4.1.227). Catalysed by UDP-N-acetylglucosamine--N-acetylmuramyl-(pentapeptide) pyrophosphoryl-undecaprenol N-acetylglucosamine transferase: murG (CE143_18445).
UDP-glucose <=> D-Glucose 1-phosphate. UDP-glucose + H2O <=> UMP + D-Glucose 1-phosphate (R00287, EC 3.6.1.9). Catalysed by nucleoside triphosphate diphosphatase: CE143_04835.
alpha,alpha'-Trehalose 6-phosphate <=> D-Glucose. H2O + alpha,alpha'-Trehalose 6-phosphate <=> D-Glucose + D-Glucose 6-phosphate (R00837, EC 3.2.1.122, 3.2.1.93). Catalysed by trehalose-6-phosphate hydrolase: treC (CE143_16935); maltose-6'-phosphate glucosidase: CE143_10120.
D-Glucuronolactone <=> D-Glucarate. D-Glucuronolactone + NAD+ + 2 H2O <=> D-Glucarate + NADH + H+ (R02957, EC 1.2.1.3). Catalysed by aldehyde dehydrogenase (NAD+): CE143_18655.
O-Succinyl-L-homoserine <=> 2-Oxobutanoate. O-Succinyl-L-homoserine + H2O <=> 2-Oxobutanoate + Succinate + Ammonia (R00999, EC 2.5.1.48). Catalysed by cystathionine gamma-synthase: CE143_24160.
O-Succinyl-L-homoserine <=> L-Homocysteine. O-Succinyl-L-homoserine + Hydrogen sulfide <=> L-Homocysteine + Succinate (R01288, EC 2.5.1.48). Catalysed by cystathionine gamma-synthase: CE143_24160.
Indole-3-acetaldehyde <=> Indole-3-acetate. Indole-3-acetaldehyde + NAD+ + H2O <=> Indole-3-acetate + NADH + H+ (R02678, EC 1.2.1.3). Catalysed by aldehyde dehydrogenase (NAD+): CE143_18655.
(Indol-3-yl)acetamide <=> Indole-3-acetate. (Indol-3-yl)acetamide + H2O <=> Indole-3-acetate + Ammonia (R03096, EC 3.5.1.4). Catalysed by amidase: CE143_11800.
3-Indoleacetonitrile <=> Indole-3-acetate. 3-Indoleacetonitrile + 2 H2O <=> Indole-3-acetate + Ammonia (R03093, EC 3.5.5.1). Catalysed by nitrilase: CE143_06145, CE143_11505, CE143_12325.
3,4-Dihydroxyphenylacetaldehyde <=> 3,4-Dihydroxyphenylacetate. 3,4-Dihydroxyphenylacetaldehyde + NAD+ + H2O <=> 3,4-Dihydroxyphenylacetate + NADH + H+ (R03300, EC 1.2.1.39). Catalysed by phenylacetaldehyde dehydrogenase: CE143_02895.
3-Hydroxyanthranilate <=> Cinnavalininate. 2 3-Hydroxyanthranilate + 4 Oxygen <=> Cinnavalininate + 2 Superoxide + 2 Hydrogen peroxide + 2 H+ (R02670, EC 1.11.1.6). Catalysed by catalase: CE143_15710.
Nicotinate D-ribonucleotide <=> Nicotinate. Nicotinate D-ribonucleotide + Diphosphate + ADP + Orthophosphate <=> Nicotinate + 5-Phospho-alpha-D-ribose 1-diphosphate + ATP + H2O + H+ (R01724, EC 6.3.4.21). Catalysed by nicotinate phosphoribosyltransferase: pncB (CE143_08900).
Nicotinate <=> Nicotinamide. Nicotinamide + H2O <=> Nicotinate + Ammonia (R01268, EC 3.5.1.19). Catalysed by nicotinamidase/pyrazinamidase: CE143_12965.
Nicotinate D-ribonucleotide <=> Deamino-NAD+. Deamino-NAD+ + H2O <=> AMP + Nicotinate D-ribonucleotide (R03004, EC 3.6.1.22, 3.6.1.9). Catalysed by NAD+ diphosphatase: nudC (CE143_02320); nucleoside triphosphate diphosphatase: CE143_04835.
Nicotinate D-ribonucleotide <=> Nicotinate D-ribonucleoside. Nicotinate D-ribonucleotide + H2O <=> Nicotinate D-ribonucleoside + Orthophosphate (R03346, EC 3.1.3.5). Catalysed by 5'-nucleotidase: CE143_08050; 5'/3'-nucleotidase: CE143_04020; 5'-nucleotidase / UDP-sugar diphosphatase: ushA.
Nicotinate D-ribonucleoside <=> Nicotinate. Nicotinate D-ribonucleoside + Orthophosphate <=> Nicotinate + alpha-D-Ribose 1-phosphate + H+ (R02295, EC 2.4.2.1). Catalysed by purine-nucleoside phosphorylase: deoD.
NAD+ <=> NADP+. ATP + NAD+ <=> ADP + NADP+ (R00104, EC 2.7.1.23). Catalysed by NAD+ kinase: ppnK (CE143_17275).
NAD+ <=> NADP+. NADPH + NAD+ <=> NADP+ + NADH (R00112, EC 1.6.1.1). Catalysed by NAD(P) transhydrogenase: CE143_24080.
NAD+ <=> Nicotinamide. NAD+ + Histone N6-acetyl-L-lysine + H2O <=> Nicotinamide + Histone-L-lysine + O-Acetyl-ADP-ribose + H+ (R10633, EC 2.3.1.286). Catalysed by NAD-dependent protein deacetylase/lipoamidase: CE143_14325.
NAD+ <=> Nicotinamide. NAD+ + Protein N6-acetyl-L-lysine + H2O <=> Nicotinamide + Protein lysine + O-Acetyl-ADP-ribose + H+ (R10634, EC 2.3.1.286). Catalysed by NAD-dependent protein deacetylase/lipoamidase: CE143_14325.
NAD+ <=> NADP+. NADPH + NAD+ + H+ <=> NADP+ + NADH + H+ (R13176, EC 7.1.1.1). Catalysed by proton-translocating NAD(P)+ transhydrogenase subunit alpha: pntA (CE143_11185); proton-translocating NAD(P)+ transhydrogenase subunit beta: CE143_11190.
dGDP <=> dGTP. dGTP + Pyruvate <=> dGDP + Phosphoenolpyruvate (R01858, EC 2.7.1.40). Catalysed by pyruvate kinase: pyk, CE143_13270.
dGDP <=> dGMP. ATP + dGMP <=> ADP + dGDP (R02090, EC 2.7.4.8). Catalysed by guanylate kinase: CE143_01210.
dCDP <=> dCMP. ATP + dCMP <=> ADP + dCDP (R01665, EC 2.7.4.25). Catalysed by CMP/dCMP kinase: CE143_08355.
Links Enzyme N6-(lipoyl)lysine + 4-Methyl-2-oxopentanoate and [Dihydrolipoyllysine-residue (2-methylpropanoyl)transferase] S-(3-methylbutanoyl)dihydrolipoyllysine. 4-Methyl-2-oxopentanoate + Enzyme N6-(lipoyl)lysine <=> [Dihydrolipoyllysine-residue (2-methylpropanoyl)transferase] S-(3-methylbutanoyl)dihydrolipoyllysine + CO2 (R01702, EC 1.2.4.4). Catalysed by 2-oxoisovalerate dehydrogenase E1 component: CE143_09550, CE143_14245.
L-Alanine <=> D-Alanine (R00401, EC 5.1.1.1). Catalysed by alanine racemase: alr (CE143_02585), alr (CE143_12995).
Formate <=> CO2. Formate + NAD+ <=> H+ + CO2 + NADH (R00519, EC 1.17.1.9). Catalysed by formate dehydrogenase major subunit: fdnG (CE143_25005); formate dehydrogenase iron-sulfur subunit: fdxH (CE143_04350), fdxH (CE143_25010); formate dehydrogenase subunit gamma: CE143_04345, CE143_25015.
Formate <=> Oxalate. Oxalate <=> Formate + CO2 (R00522, EC 4.1.1.2). Catalysed by oxalate decarboxylase: CE143_11900.
4-Guanidinobutanamide <=> 4-Guanidinobutanoate. 4-Guanidinobutanamide + H2O <=> 4-Guanidinobutanoate + Ammonia (R03180, EC 3.5.1.4). Catalysed by amidase: CE143_11800.
4-Guanidinobutanoate <=> 4-Aminobutanoate. L-Arginine + 4-Aminobutanoate <=> L-Ornithine + 4-Guanidinobutanoate (R01989, EC 2.1.4.1). Catalysed by glycine amidinotransferase: CE143_00660.
Indole <=> L-Tryptophan. L-Tryptophan + H2O <=> Indole + Pyruvate + Ammonia (R00673, EC 4.1.99.1). Catalysed by tryptophanase: tnaA (CE143_04375).
Indole <=> L-Tryptophan. L-Serine + Indole <=> L-Tryptophan + H2O (R00674, EC 4.2.1.20). Catalysed by tryptophan synthase alpha chain: CE143_12525; tryptophan synthase beta chain: trpB.
Pyridoxal phosphate <=> Pyridoxamine phosphate. Pyridoxamine phosphate + H2O + Oxygen <=> Pyridoxal phosphate + Ammonia + Hydrogen peroxide (R00277, EC 1.4.3.5). Catalysed by pyridoxamine 5'-phosphate oxidase: pdxH.
Pyridoxamine phosphate <=> Pyridoxamine. ATP + Pyridoxamine <=> ADP + Pyridoxamine phosphate (R02493, EC 2.7.1.35). Catalysed by pyridoxine kinase: CE143_13175.
D-Gluconic acid <=> 6-Phospho-D-gluconate. ATP + D-Gluconic acid <=> ADP + 6-Phospho-D-gluconate (R01737, EC 2.7.1.12). Catalysed by gluconokinase: CE143_22300.
O-Phospho-L-serine <=> L-Cysteine. O-Phospho-L-serine + Hydrogen sulfide <=> L-Cysteine + Orthophosphate (R07274, EC 2.5.1.47). Catalysed by cysteine synthase: cysK, CE143_19265.
Thiamine <=> Thiamin monophosphate. ATP + Thiamine <=> ADP + Thiamin monophosphate (R02134, EC 2.7.1.89). Catalysed by thiamine kinase: thiK (CE143_14420).
Thymine <=> Thymidine. Thymidine + Orthophosphate <=> Thymine + 2-Deoxy-D-ribose 1-phosphate (R01570, EC 2.4.2.4). Catalysed by thymidine phosphorylase: deoA (CE143_03115).
Thymidine <=> dTMP. ATP + Thymidine <=> ADP + dTMP (R01567, EC 2.7.1.21). Catalysed by thymidine kinase: CE143_12630.
dTTP <=> dTMP. dTTP + H2O <=> dTMP + Diphosphate (R11323, EC 3.6.1.9, 3.6.1.-). Catalysed by nucleoside triphosphate diphosphatase: CE143_04835; nucleoside triphosphate pyrophosphatase: CE143_20730.
dTMP <=> Thymine. dTMP + H2O <=> Thymine + 2-Deoxy-D-ribose 1-phosphate (R12956, EC 3.2.2.10). Catalysed by pyrimidine/purine-5'-nucleotide nucleosidase: CE143_03710.
Thymidine <=> dTMP. dTMP + H2O <=> Thymidine + Orthophosphate (R01569, EC 3.1.3.5, 3.1.3.89). Catalysed by 5'-nucleotidase: CE143_08050; 5'/3'-nucleotidase: CE143_04020; 5'-deoxynucleotidase: CE143_15850; 5'-nucleotidase / UDP-sugar diphosphatase: ushA.
7,8-Diaminononanoate <=> 8-Amino-7-(carboxyamino)nonanoate. 7,8-Diaminononanoate + CO2 <=> 8-Amino-7-(carboxyamino)nonanoate (R12933, EC 6.3.3.3). Catalysed by dethiobiotin synthetase: CE143_07685, CE143_11390.
3-Hydroxypimeloyl-CoA <=> 3-Oxopimeloyl-CoA. 3-Hydroxypimeloyl-CoA + NAD+ <=> 3-Oxopimeloyl-CoA + NADH + H+ (R05305, EC 1.1.1.35). Catalysed by 3-hydroxyacyl-CoA dehydrogenase / enoyl-CoA hydratase / 3-hydroxybutyryl-CoA epimerase: fadJ; 3-hydroxyacyl-CoA dehydrogenase / enoyl-CoA hydratase / 3-hydroxybutyryl-CoA epimerase / enoyl-CoA isomerase: CE143_22355.
3-Oxopimeloyl-CoA <=> Glutaryl-CoA. 3-Oxopimeloyl-CoA + CoA <=> Glutaryl-CoA + Acetyl-CoA (R05586, EC 2.3.1.16). Catalysed by acetyl-CoA acyltransferase: CE143_16545, CE143_22360.
Biotin <=> Biotinyl-5'-AMP. ATP + Biotin <=> Diphosphate + Biotinyl-5'-AMP (R01074, EC 6.3.4.15). Catalysed by BirA family transcriptional regulator, biotin operon repressor / biotin---[acetyl-CoA-carboxylase] ligase: CE143_24015.
Biotinyl-5'-AMP <=> Holo-[carboxylase]. Biotinyl-5'-AMP + Apo-[carboxylase] <=> AMP + Holo-[carboxylase] (R05145, EC 6.3.4.15). Catalysed by BirA family transcriptional regulator, biotin operon repressor / biotin---[acetyl-CoA-carboxylase] ligase: CE143_24015.
Urea <=> HCO3-. Urea + 2 H2O <=> HCO3- + 2 Ammonia (R13420, EC 3.5.1.5). Catalysed by urease subunit alpha: CE143_11220; urease subunit beta: CE143_11215; urease subunit gamma: CE143_11210.
HCO3- <=> CO2. HCO3- + H+ <=> CO2 + H2O (R10092, EC 4.2.1.1). Catalysed by carbonic anhydrase: CE143_00540, CE143_04620, CE143_11510.
Maltose <=> D-Glucose. Amylose + n D-Glucose <=> n Maltose (R05196, EC 2.4.1.25). Catalysed by 4-alpha-glucanotransferase: CE143_02215.
7,8-Dihydrobiopterin <=> Biopterin. 7,8-Dihydrobiopterin + NADP+ <=> Biopterin + NADPH + H+ (R12644, EC 1.5.1.33). Catalysed by pteridine reductase: CE143_14260.
Tetrahydrobiopterin <=> Biopterin. Tetrahydrobiopterin + 2 NADP+ <=> Biopterin + 2 NADPH + 2 H+ (R01812, EC 1.5.1.33). Catalysed by pteridine reductase: CE143_14260.
Tetrahydrobiopterin <=> 7,8-Dihydrobiopterin. Tetrahydrobiopterin + NADP+ <=> 7,8-Dihydrobiopterin + NADPH + H+ (R11765, EC 1.5.1.3, 1.5.1.33). Catalysed by dihydrofolate reductase: folA; pteridine reductase: CE143_14260.
O-Acetyl-L-serine <=> S-Sulfo-L-cysteine. O-Acetyl-L-serine + Thiosulfate <=> S-Sulfo-L-cysteine + Acetate (R03132, EC 2.5.1.144). Catalysed by S-sulfo-L-cysteine synthase (O-acetyl-L-serine-dependent): CE143_06990.
L-2,4-Diaminobutanoate <=> 1,3-Diaminopropane. L-2,4-Diaminobutanoate <=> 1,3-Diaminopropane + CO2 (R07650, EC 4.1.1.86). Catalysed by L-2,4-diaminobutyrate decarboxylase: CE143_23420.
Reduced FMN <=> Prenylated FMNH2. Dimethylallyl phosphate + Reduced FMN <=> Prenylated FMNH2 + Orthophosphate (R11225, EC 2.5.1.129). Catalysed by flavin prenyltransferase: CE143_16310.
2-Hydroxyhepta-2,4-dienedioate <=> 2,4-Dihydroxyhept-2-enedioate. 2-Hydroxyhepta-2,4-dienedioate + H2O <=> 2,4-Dihydroxyhept-2-enedioate (R06897, EC 4.2.1.-). Catalysed by 2-oxo-hept-3-ene-1,7-dioate hydratase: hpaH (CE143_05275).
2-Oxohept-3-enedioate <=> 2,4-Dihydroxyhept-2-enedioate. 2-Oxohept-3-enedioate + H2O <=> 2,4-Dihydroxyhept-2-enedioate (R04132, EC 4.2.1.-). Catalysed by 2-oxo-hept-3-ene-1,7-dioate hydratase: hpaH.
S-(Hydroxymethyl)glutathione <=> S-Formylglutathione. S-(Hydroxymethyl)glutathione + NAD+ <=> S-Formylglutathione + NADH + H+ (R06983, EC 1.1.1.284). Catalysed by S-(hydroxymethyl)glutathione dehydrogenase / alcohol dehydrogenase: CE143_02695.
S-Formylglutathione <=> Formate. S-Formylglutathione + H2O <=> Formate + Glutathione (R00527, EC 3.1.2.12). Catalysed by S-formylglutathione hydrolase: fghA (CE143_02690).
Molybdoenzyme molybdenum cofactor <=> Guanylyl molybdenum cofactor. Molybdoenzyme molybdenum cofactor + GTP <=> Guanylyl molybdenum cofactor + Diphosphate (R11581, EC 2.7.7.77). Catalysed by molybdenum cofactor guanylyltransferase: mobA (CE143_01795).
5-Oxoproline <=> L-Glutamate. ATP + 5-Oxoproline + 2 H2O <=> ADP + Orthophosphate + L-Glutamate (R00251, EC 3.5.2.9). Catalysed by 5-oxoprolinase (ATP-hydrolysing) subunit A: CE143_02800.
Propanoate <=> Propanoyl-CoA. ATP + Propanoate + CoA <=> AMP + Diphosphate + Propanoyl-CoA (R00925, EC 6.2.1.1, 6.2.1.17). Catalysed by acetyl-CoA synthetase: acs; propionyl-CoA synthetase: CE143_17885.
Propanoate <=> Propanoyl phosphate. ATP + Propanoate <=> ADP + Propanoyl phosphate (R01353, EC 2.7.2.1). Catalysed by acetate kinase: CE143_15865.
D-Galactosamine 6-phosphate <=> D-Tagatose 6-phosphate. D-Galactosamine 6-phosphate + H2O <=> D-Tagatose 6-phosphate + Ammonia (R08365, EC 3.5.99.-). Catalysed by D-galactosamine 6-phosphate deaminase/isomerase: CE143_04520.
D-Tagatose 6-phosphate <=> D-Tagatose 1,6-bisphosphate. D-Tagatose 6-phosphate + ATP <=> D-Tagatose 1,6-bisphosphate + ADP (R03236, EC 2.7.1.11). Catalysed by 6-phosphofructokinase 1: pfkA.
D-Tagatose 1,6-bisphosphate <=> D-Glyceraldehyde 3-phosphate. D-Tagatose 1,6-bisphosphate <=> Glycerone phosphate + D-Glyceraldehyde 3-phosphate (R01069, EC 4.1.2.40). Catalysed by tagatose 1,6-diphosphate aldolase GatY/KbaY: CE143_04545; D-tagatose-1,6-bisphosphate aldolase subunit GatZ/KbaZ: CE143_04515.
D-Tagatose 6-phosphate <=> D-Tagatose 1,6-bisphosphate. CTP + D-Tagatose 6-phosphate <=> CDP + D-Tagatose 1,6-bisphosphate (R03237, EC 2.7.1.11). Catalysed by 6-phosphofructokinase 1: pfkA.
D-Tagatose 6-phosphate <=> D-Tagatose 1,6-bisphosphate. UTP + D-Tagatose 6-phosphate <=> UDP + D-Tagatose 1,6-bisphosphate (R03238, EC 2.7.1.11). Catalysed by 6-phosphofructokinase 1: pfkA.
D-Tagatose 6-phosphate <=> D-Tagatose 1,6-bisphosphate. ITP + D-Tagatose 6-phosphate <=> IDP + D-Tagatose 1,6-bisphosphate (R03239, EC 2.7.1.11). Catalysed by 6-phosphofructokinase 1: pfkA.
myo-Inositol 4-phosphate <=> myo-Inositol. myo-Inositol 4-phosphate + H2O <=> myo-Inositol + Orthophosphate (R01186, EC 3.1.3.25). Catalysed by myo-inositol-1(or 4)-monophosphatase: CE143_16930.
Glycerone <=> Glycerol. Glycerol + NAD+ <=> Glycerone + NADH + H+ (R01034, EC 1.1.1.6). Catalysed by glycerol dehydrogenase: gldA (CE143_20950).
4-Aminobutyraldehyde <=> 4-Aminobutanoate. 4-Aminobutyraldehyde + NADP+ + H2O <=> 4-Aminobutanoate + NADPH + H+ (R01986, EC 1.2.1.3). Catalysed by aldehyde dehydrogenase (NAD+): CE143_18655.
4-Aminobutyraldehyde <=> 4-Aminobutanoate. 4-Aminobutyraldehyde + NAD+ + H2O <=> 4-Aminobutanoate + NADH + H+ (R02549, EC 1.2.1.3). Catalysed by aldehyde dehydrogenase (NAD+): CE143_18655.
Putrescine <=> N-Acetylputrescine. Acetyl-CoA + Putrescine <=> CoA + N-Acetylputrescine (R01154, EC 2.3.1.57). Catalysed by diamine N-acetyltransferase: CE143_08005, CE143_14055.
3,4-Dihydroxymandelaldehyde <=> 3,4-Dihydroxyphenylethyleneglycol. 3,4-Dihydroxyphenylethyleneglycol + NAD+ <=> 3,4-Dihydroxymandelaldehyde + NADH + H+ (R04880, EC 1.1.1.1). Catalysed by S-(hydroxymethyl)glutathione dehydrogenase / alcohol dehydrogenase: CE143_02695; acetaldehyde dehydrogenase / alcohol dehydrogenase: CE143_12625; alcohol dehydrogenase: CE143_08035.
Creatinine <=> Creatine. Creatinine + H2O <=> Creatine (R01884, EC 3.5.2.10). Catalysed by creatinine amidohydrolase: CE143_19585.
L-Glutamate 5-semialdehyde <=> L-Glutamate. L-Glutamate 5-semialdehyde + NAD+ + H2O <=> L-Glutamate + NADH + H+ (R00245, EC 1.2.1.88). Catalysed by RHH-type transcriptional regulator, proline utilization regulon repressor / proline dehydrogenase / delta 1-pyrroline-5-carboxylate dehydrogenase: putA.
3'-Phosphoadenylyl sulfate <=> Adenylyl sulfate. 3'-Phosphoadenylyl sulfate + H2O <=> Adenylyl sulfate + Orthophosphate (R00508, EC 3.1.3.7). Catalysed by 3'(2'), 5'-bisphosphate nucleotidase: CE143_23010.
sn-Glycerol 3-phosphate <=> Glycerone phosphate. sn-Glycerol 3-phosphate + NAD+ <=> Glycerone phosphate + NADH + H+ (R00842, EC 1.1.1.94). Catalysed by glycerol-3-phosphate dehydrogenase (NAD(P)+): CE143_24780.
sn-Glycerol 3-phosphate <=> Glycerone phosphate. sn-Glycerol 3-phosphate + NADP+ <=> Glycerone phosphate + NADPH + H+ (R00844, EC 1.1.1.94). Catalysed by glycerol-3-phosphate dehydrogenase (NAD(P)+): CE143_24780.
sn-Glycerol 3-phosphate <=> Glycerol. ATP + Glycerol <=> ADP + sn-Glycerol 3-phosphate (R00847, EC 2.7.1.30). Catalysed by glycerol kinase: glpK (CE143_24220).
sn-Glycerol 3-phosphate <=> Glycerone phosphate. sn-Glycerol 3-phosphate + FAD <=> Glycerone phosphate + FADH2 (R00848, EC 1.1.5.3). Catalysed by glycerol-3-phosphate dehydrogenase: CE143_00790.
sn-Glycerol 3-phosphate <=> 1-Acyl-sn-glycerol 3-phosphate. Acyl phosphate + sn-Glycerol 3-phosphate <=> 1-Acyl-sn-glycerol 3-phosphate + Orthophosphate (R12241, EC 2.3.1.275). Catalysed by acyl phosphate:glycerol-3-phosphate acyltransferase: CE143_19945.
1,2-Diacyl-sn-glycerol <=> Phosphatidate. ATP + 1,2-Diacyl-sn-glycerol <=> ADP + Phosphatidate (R02240, EC 2.7.1.107). Catalysed by diacylglycerol kinase (ATP): CE143_02495.
N-Acetyl-D-glucosamine 6-phosphate <=> D-Glucosamine 6-phosphate. N-Acetyl-D-glucosamine 6-phosphate + H2O <=> D-Glucosamine 6-phosphate + Acetate (R02059, EC 3.5.1.25). Catalysed by N-acetylglucosamine-6-phosphate deacetylase: CE143_06650.
N-Acetyl-D-glucosamine 6-phosphate <=> N-Acetylmuramic acid 6-phosphate. (R)-Lactate + N-Acetyl-D-glucosamine 6-phosphate <=> N-Acetylmuramic acid 6-phosphate + H2O (R08555, EC 4.2.1.126). Catalysed by N-acetylmuramic acid 6-phosphate etherase: murQ (CE143_01910).
Globotriaosylceramide <=> Globoside. H2O + Globoside <=> N-Acetyl-D-galactosamine + Globotriaosylceramide (R05963, EC 3.2.1.52). Catalysed by hexosaminidase: CE143_06695.
GM3 <=> GM2. GM2 + H2O <=> GM3 + N-Acetyl-D-galactosamine (R06004, EC 3.2.1.52). Catalysed by hexosaminidase: CE143_06695.
Ethanolamine <=> Acetaldehyde. Ethanolamine <=> Acetaldehyde + Ammonia (R00749, EC 4.3.1.7). Catalysed by ethanolamine ammonia-lyase large subunit: CE143_15200; ethanolamine ammonia-lyase small subunit: CE143_15205; ethanolamine utilization protein EutA: eutA (CE143_15195).
CDP-diacylglycerol <=> Phosphatidylglycerophosphate. CDP-diacylglycerol + sn-Glycerol 3-phosphate <=> CMP + Phosphatidylglycerophosphate (R01801, EC 2.7.8.5). Catalysed by CDP-diacylglycerol---glycerol-3-phosphate 3-phosphatidyltransferase: pgsA (CE143_10330).
Phosphatidylglycerophosphate <=> Phosphatidylglycerol. Phosphatidylglycerophosphate + H2O <=> Phosphatidylglycerol + Orthophosphate (R02029, EC 3.1.3.27). Catalysed by phosphatidylglycerophosphatase A: CE143_19420; phosphatidylglycerophosphatase B: CE143_12380.
Cardiolipin <=> Phosphatidylglycerol. 2 Phosphatidylglycerol <=> Cardiolipin + Glycerol (R07390, EC 2.7.8.-). Catalysed by cardiolipin synthase A/B: cls (CE143_12580).
D-Glucose 6-phosphate <=> D-Glucose. ATP + D-Glucose <=> ADP + D-Glucose 6-phosphate (R00299, EC 2.7.1.2). Catalysed by glucokinase: CE143_07135.
D-Glucose 6-phosphate <=> D-Fructose 6-phosphate (R00771, EC 5.3.1.9). Catalysed by glucose-6-phosphate isomerase: CE143_02475.
Lactosylceramide sulfate <=> Gangliotriaosylceramide-II3 sulfate. Gangliotriaosylceramide-II3 sulfate + H2O <=> Lactosylceramide sulfate + N-Acetyl-D-galactosamine (R12963, EC 3.2.1.52). Catalysed by hexosaminidase: CE143_06695.
Glutathione <=> Cys-Gly. Glutathione + H2O <=> Cys-Gly + L-Glutamate (R00494, EC 3.4.19.13). Catalysed by gamma-glutamyltranspeptidase / glutathione hydrolase: ggt (CE143_19535).
Cys-Gly <=> Glycine + L-Cysteine. Cys-Gly + H2O <=> L-Cysteine + Glycine (R00899, EC 3.4.11.1, 3.4.11.2, 3.4.11.23, 3.4.13.-). Catalysed by leucyl aminopeptidase: CE143_22625; aminopeptidase N: CE143_08905; dipeptidase D: CE143_06195; PepB aminopeptidase: CE143_16880.
Glutathione <=> (5-L-Glutamyl)-L-amino acid. Glutathione + L-Amino acid <=> Cys-Gly + (5-L-Glutamyl)-L-amino acid (R01262, EC 2.3.2.2). Catalysed by gamma-glutamyltranspeptidase / glutathione hydrolase: ggt.
Glutathione <=> R-S-Glutathione. RX + Glutathione <=> Halide + R-S-Glutathione (R03522, EC 2.5.1.18). Catalysed by glutathione S-transferase: CE143_08100, CE143_13170.
R-S-Glutathione <=> R-S-Cysteinylglycine. R-S-Glutathione + H2O <=> R-S-Cysteinylglycine + L-Glutamate (R03916, EC 2.3.2.2). Catalysed by gamma-glutamyltranspeptidase / glutathione hydrolase: ggt.
R-S-Cysteinylglycine <=> S-Substituted L-cysteine. R-S-Cysteinylglycine + H2O <=> S-Substituted L-cysteine + Glycine (R04951, EC 3.4.11.1, 3.4.11.2, 3.4.11.23, 3.4.13.-). Catalysed by leucyl aminopeptidase: CE143_22625; aminopeptidase N: CE143_08905; dipeptidase D: CE143_06195; PepB aminopeptidase: CE143_16880.
Glutathione disulfide <=> Glutathione. 2 Glutathione + NADP+ <=> Glutathione disulfide + NADPH + H+ (R00115, EC 1.8.1.7). Catalysed by glutathione reductase (NADPH): CE143_01780.
L-Fucose <=> L-Fuculose (R03163, EC 5.3.1.25, 5.3.1.3). Catalysed by L-fucose/D-arabinose isomerase: fucI (CE143_20935).
L-Fuculose <=> L-Fuculose 1-phosphate. ATP + L-Fuculose <=> ADP + L-Fuculose 1-phosphate (R03241, EC 2.7.1.51). Catalysed by L-fuculokinase: CE143_20930.
L-Fuculose 1-phosphate <=> Glycerone phosphate. L-Fuculose 1-phosphate <=> Glycerone phosphate + (S)-Lactaldehyde (R02262, EC 4.1.2.17). Catalysed by L-fuculose-phosphate aldolase: fucA.
Peptide <=> L-Proline. Peptide + H2O <=> L-Proline + Peptide (R00135, EC 3.4.11.5). Catalysed by proline iminopeptidase: pip (CE143_13715).
4-Hydroxy-2-oxoglutarate <=> Glyoxylate. 4-Hydroxy-2-oxoglutarate <=> Pyruvate + Glyoxylate (R00470, EC 4.1.3.42). Catalysed by 2-dehydro-3-deoxyphosphogluconate aldolase / (4S)-4-hydroxy-2-oxoglutarate aldolase: CE143_00760.
L-Asparagine <=> L-Aspartate. ATP + L-Aspartate + Ammonia <=> AMP + Diphosphate + L-Asparagine (R00483, EC 6.3.1.1). Catalysed by aspartate--ammonia ligase: CE143_00245.
L-Asparagine <=> L-Aspartate. L-Asparagine + H2O <=> L-Aspartate + Ammonia (R00485, EC 3.5.1.1). Catalysed by L-asparaginase: CE143_08325, CE143_12960.
Formamide <=> Ammonia. Formamide + H2O <=> Formate + Ammonia (R00524, EC 3.5.1.49). Catalysed by formamidase: amiF (CE143_16615).
Nitrile <=> Ammonia. Nitrile + 2 H2O <=> Carboxylate + Ammonia (R00540, EC 3.5.5.1). Catalysed by nitrilase: CE143_06145, CE143_11505, CE143_12325.
L-Asparagine <=> L-Aspartate. ATP + L-Aspartate + L-Glutamine + H2O <=> AMP + Diphosphate + L-Asparagine + L-Glutamate (R00578, EC 6.3.5.4). Catalysed by asparagine synthase (glutamine-hydrolysing): CE143_14105.
ITP <=> IDP. ITP + H2O <=> IDP + Orthophosphate (R00719, EC 3.6.1.73). Catalysed by inosine/xanthosine triphosphatase: CE143_03250.
ITP <=> IMP. ITP + H2O <=> IMP + Diphosphate (R00720, EC 3.6.1.66). Catalysed by XTP/dITP diphosphohydrolase: CE143_05860; nucleoside triphosphate diphosphatase: CE143_04835.
ITP <=> IDP. ATP + IDP <=> ADP + ITP (R00722, EC 2.7.4.6). Catalysed by nucleoside-diphosphate kinase: CE143_06895.
Ethanol <=> Acetaldehyde. Ethanol + NAD+ <=> Acetaldehyde + NADH + H+ (R00754, EC 1.1.1.1). Catalysed by S-(hydroxymethyl)glutathione dehydrogenase / alcohol dehydrogenase: CE143_02695; acetaldehyde dehydrogenase / alcohol dehydrogenase: CE143_12625; alcohol dehydrogenase: CE143_08035.
Maltose 6'-phosphate <=> D-Glucose 6-phosphate. H2O + Maltose 6'-phosphate <=> D-Glucose + D-Glucose 6-phosphate (R00838, EC 3.2.1.122). Catalysed by maltose-6'-phosphate glucosidase: CE143_10120.
D-Sorbitol <=> D-Fructose. D-Sorbitol + NAD+ <=> D-Fructose + NADH + H+ (R00875, EC 1.1.1.14). Catalysed by L-iditol 2-dehydrogenase: CE143_02240.
D-Ribose <=> D-Ribose 5-phosphate. ATP + D-Ribose <=> ADP + D-Ribose 5-phosphate (R01051, EC 2.7.1.15). Catalysed by ribokinase: CE143_00280.
ADP-ribose <=> D-Ribose 5-phosphate. ADP-ribose + H2O <=> AMP + D-Ribose 5-phosphate (R01054, EC 3.6.1.13, 3.6.1.-). Catalysed by ADP-ribose diphosphatase: CE143_19830; ADP compounds hydrolase: CE143_00450.
Butanal <=> Butanoyl-CoA. Butanal + CoA + NAD+ <=> Butanoyl-CoA + NADH + H+ (R01172, EC 1.2.1.10). Catalysed by acetaldehyde dehydrogenase / alcohol dehydrogenase: CE143_12625.
O-Acetyl-L-homoserine <=> L-Homocysteine. O-Acetyl-L-homoserine + Hydrogen sulfide <=> L-Homocysteine + Acetate (R01287, EC 2.5.1.49). Catalysed by O-acetylhomoserine (thiol)-lyase: CE143_17860.
Acyl-[acyl-carrier protein] <=> trans-2,3-Dehydroacyl-[acyl-carrier protein]. Acyl-[acyl-carrier protein] + NADP+ <=> trans-2,3-Dehydroacyl-[acyl-carrier protein] + NADPH + H+ (R01404, EC 1.3.1.10). Catalysed by enoyl-[acyl-carrier protein] reductase I: CE143_13160.
1,4-beta-D-Xylan <=> D-Xylose. D-Xylose + 1,4-beta-D-Xylan <=> 1,4-beta-D-Xylan + H2O (R01433, EC 3.2.1.37). Catalysed by xylan 1,4-beta-xylosidase: CE143_19725, CE143_19730.
D-Xylose <=> D-Xylulose (R01432, EC 5.3.1.5). Catalysed by xylose isomerase: xylA.
Cob(I)alamin <=> Cobamide coenzyme. ATP + Cob(I)alamin <=> Triphosphate + Cobamide coenzyme (R01492, EC 2.5.1.17). Catalysed by cob(I)alamin adenosyltransferase: cobO.
Deoxycytidine <=> dCMP. dCMP + H2O <=> Deoxycytidine + Orthophosphate (R01664, EC 3.1.3.5, 3.1.3.89). Catalysed by 5'-nucleotidase: CE143_08050; 5'/3'-nucleotidase: CE143_04020; 5'-deoxynucleotidase: CE143_15850; 5'-nucleotidase / UDP-sugar diphosphatase: ushA.
Butanoic acid <=> Butanoyl-CoA. Butanoyl-CoA + Acetate <=> Butanoic acid + Acetyl-CoA (R01179, EC 2.8.3.8). Catalysed by acetate CoA/acetoacetate CoA-transferase alpha subunit: CE143_18950; acetate CoA/acetoacetate CoA-transferase beta subunit: CE143_18955.
